Cell wall in Bacillus subtilis subsp. subtilis str. 168
Subsystem of acl1_transposed_filled_constrained (YahyaFarooqi/AntiGEM), a genome-scale metabolic model of Bacillus subtilis subsp. subtilis str. 168. It holds 9 reactions and 13 genes.
The model file names no subsystems; reactions are grouped by the subsystem or pathway that their identifiers have in BiGG, VMH, KEGG or MetaCyc, so a group may be only a fragment of its pathway.

reaction | equation | compartment | EC | gene rule | PMID
Lipoteichoic acid synthesis  n24   linked  glucose substituted | 2400 CMP + 4800 H+ + Lipoteichoic acid n24 linked glucose substituted + 2400 UDP => 2400 CDPglycerol + Diglucosyl 1 2 diacylglycerol + 2400 UDPglucose | cytosol | - | - | -
Lipoteichoic acid synthesis  n24   linked  N acetylglucosamine substituted | 2400 CMP + 4800 H+ + Lipoteichoic acid n24 linked N acetyl D glucosamine + 2400 UDP => 2400 CDPglycerol + Diglucosyl 1 2 diacylglycerol + 2400 UDP-N-acetyl-D-glucosamine | cytosol | - | - | -
Lipoteichoic acid synthesis  n24   linked  unsubstituted | 2400 CMP + 2400 H+ + Lipoteichoic acid n24 linked unsubstituted => 2400 CDPglycerol + Diglucosyl 1 2 diacylglycerol | cytosol | - | - | -
Lipoteichoic acid synthesis  n24   unliked  D alanine substituted | 2400 AMP + 2400 CMP + 4800 H+ + Lipoteichoic acid n24 linked D alanine substituted + 2400 Diphosphate => 2400 D-Alanine + 2400 ATP + 2400 CDPglycerol + Diglucosyl 1 2 diacylglycerol + 2400 H2O | cytosol | - | dltA and dltB and dltC and dltD | -
Peptidoglycan subunit synthesis | H+ + Peptidoglycan subunit of Bacillus subtilis + Undecaprenyl diphosphate => Undecaprenyl-diphospho-N-acetylmuramoyl-(N-acetylglucosamine)-L-ala-D-glu-meso-2,6-diaminopimeloyl-D-ala-D-ala | cytosol | - | - | -
Glycerol teichoic acid  n45   unlinked  unsubstituted | 45 CMP + Glycerol teichoic acid n45 unlinked unsubstituted + 46 H+ + UDP + UMP => 45 CDPglycerol + UDP-N-acetyl-D-glucosamine + UDP-N-acetyl-D-mannosamine | cytosol | - | tagA and tagB and tagF and tagG and tagH and tagO | -
Minor teichoic acid synthesis  n30 | 60 H+ + Minor teichoic acid acetylgalactosamine glucose phosphate n30 + 30 UDP + 30 UMP => 30 H2O + 30 UDP N acetyl D galactosamine + 30 UDPglucose | cytosol | - | ggaA and ggaB | -
Glycerol teichoic acid  n45   unlinked  D ala substituted | 45 AMP + 45 CMP + Glycerol teichoic acid n45 unlinked D ala substituted + 91 H+ + 45 Diphosphate + UDP + UMP => 45 D-Alanine + 45 ATP + 45 CDPglycerol + 45 H2O + UDP-N-acetyl-D-glucosamine + UDP-N-acetyl-D-mannosamine | cytosol | - | dltA and dltB and dltC and dltD and tagA and tagB and tagF and tagG and tagH and tagO | -
Glycerol teichoic acid  n45   unlinked  glucose substituted | 45 CMP + Glycerol teichoic acid n45 unlinked glucose substituted + 91 H+ + 46 UDP + UMP => 45 CDPglycerol + H2O + UDP-N-acetyl-D-glucosamine + UDP-N-acetyl-D-mannosamine + 45 UDPglucose | cytosol | - | tagA and tagB and tagE and tagF and tagG and tagH and tagO | -

Genes: dltA, dltB, dltC, dltD, tagA, tagB, tagF, tagG, tagH, tagO, ggaA, ggaB, tagE